AGORA2 Escherichia coli 10 0869: Phenylalanine metabolism
Organism: Escherichia coli 10 0869
34 reactions and 37 genes.

- 3-hydroxycinnamic acid + H+ + NADH + O2 => 2,3-dihydroxicinnamic acid + H2O + NAD+ in the cytosol. 3-hydroxycinnamate hydroxylase (EC 1.14.13.-), encoded by BC20_RS22785. MetaNetX MNXR156.
- 2,3-dihydroxicinnamic acid + O2 => H+ + 2-hydroxy-6-ketononatrienedioate in the cytosol. 2,3-dihydroxycinnamate 1,2-dioxygenase (EC 1.13.11.16), encoded by BC20_RS22780. MetaNetX MNXR1547.
- H2O + 2-hydroxy-6-ketononatrienedioate => Fumarate + H+ + 2-Oxopent-4-enoate in the cytosol. 2-hydroxy-6-ketononotrienedioate hydrolase (EC 3.7.1.14), encoded by BC20_RS22775. MetaNetX MNXR79300.
- H2O + 2-Oxopent-4-enoate => 4-Hydroxy-2-oxopentanoate in the cytosol. 2-oxopent-4-enoate hydratase (EC 4.2.1.80), encoded by WP_000160723.1 or BC20_RS22770. MetaNetX MNXR69594.
- 4-Hydroxy-2-oxopentanoate => Acetaldehyde + Pyruvate in the cytosol. 4-hydroxy-2-oxopentanoate aldolase (EC 4.1.3.39), encoded by (WP_001013510.1 or BC20_RS22760) or (BC20_RS22760 or WP_001013510.1). MetaNetX MNXR2997.
- 3-(3-hydroxy-phenyl)propionate + H+ + NADH + O2 => 3-(2,3-Dihydroxyphenyl)propanoate + H2O + NAD+ in the cytosol. 3-(3-hydroxy-phenyl)propionate hydroxylase (EC 1.14.13.-), encoded by BC20_RS22785. MetaNetX MNXR162.
- 3-(2,3-Dihydroxyphenyl)propanoate + O2 => H+ + 2-Hydroxy-6-oxonona-2,4-diene-1,9-dioate in the cytosol. 2,3-dihydroxypheylpropionate 1,2-dioxygenase (EC 1.13.11.16), encoded by BC20_RS22780. MetaNetX MNXR75896.
- H2O + 2-Hydroxy-6-oxonona-2,4-diene-1,9-dioate => H+ + 2-Oxopent-4-enoate + Succinate in the cytosol. 2-hydroxy-6-ketonona-2,4-dienedioic acid hydrolase (EC 3.7.1.-), encoded by BC20_RS22775. MetaNetX MNXR71753.
- D-Erythrose 4-phosphate + H2O + Phosphoenolpyruvate => 2-Dehydro-3-deoxy-D-arabino-heptonate 7-phosphate + phosphate in the cytosol. 3-deoxy-D-arabino-heptulosonate 7-phosphate synthetase (EC 4.1.2.15), encoded by (BC20_RS14350 or BC20_RS20900 or BC20_RS09320) and unknown genes. MetaNetX MNXR1486.
- 2-Dehydro-3-deoxy-D-arabino-heptonate 7-phosphate => 3-Dehydroquinate + phosphate in the cytosol. 3-dehydroquinate synthase (EC 4.2.3.4), encoded by BC20_RS05780 or WP_000439863.1. MetaNetX MNXR1594.
- 3-Dehydroquinate => 3-Dehydroshikimate + H2O in the cytosol. 3-dehydroquinate dehydratase, irreversible (EC 4.2.1.10), encoded by BC20_RS14415. MetaNetX MNXR55233.
- 3-Dehydroshikimate + H+ + NADPH <=> NADP+ + Shikimate in the cytosol. shikimate dehydrogenase (EC 1.1.1.25), encoded by BC20_RS06195 or BC20_RS0126110 or WP_000451254.1 or WP_000383479.1. MetaNetX MNXR55917.
- NAD+ + Shikimate <=> 3-Dehydroshikimate + H+ + NADH in the cytosol. shikimate:NAD+ 3-oxidoreductase, encoded by WP_000383479.1.
- ATP + Shikimate => ADP + H+ + Shikimate 5-phosphate in the cytosol. shikimate kinase (EC 2.7.1.71), encoded by 1005467.3.4046_1.peg. MetaNetX MNXR4842.
- Phosphoenolpyruvate + Shikimate 5-phosphate <=> 5-O-(1-Carboxyvinyl)-3-phosphoshikimate + phosphate in the cytosol. 3-phosphoshikimate 1-carboxyvinyltransferase (EC 2.5.1.19), encoded by 1005467.3.944_6.peg. MetaNetX MNXR4464.
- 5-O-(1-Carboxyvinyl)-3-phosphoshikimate => chorismate + phosphate in the cytosol. chorismate synthase (EC 4.2.3.5), encoded by 1005467.3.2974.peg. MetaNetX MNXR1160.
- chorismate => Prephenate in the cytosol. chorismate mutase (EC 5.4.99.5), encoded by 1005467.3.3252_10_13.peg or 1005467.3.3253_10_23.peg. MetaNetX MNXR1159.
- L-Arogenate + 2-Oxoglutarate <=> L-glutamate + Prephenate in the cytosol. L-arogenate aminotransferase, encoded by WP_001303670.1 or BC20_RS07115.
- 2-Oxoglutarate + L-phenylalanine <=> L-glutamate + keto-phenylpyruvate in the cytosol. Phenylalanine Transaminase (EC 2.6.1.1, 2.6.1.42, 2.6.1.5, 2.6.1.57, 2.6.1.58, 2.6.1.9), encoded by 1005467.3.2604_20.peg or 1005467.3.4862_16.peg or 1005467.3.964_16_21.peg or 1005467.3.964_16_21.peg. Rhea 25155; KEGG R00694; MetaNetX MNXR102631.
- L-Arogenate + Oxaloacetate <=> L-aspartate + Prephenate in the cytosol. L-arogenate:2-oxoglutarate aminotransferase (EC 2.6.1.57), encoded by 1005467.3.2604_20.peg or 1005467.3.4862_16.peg or 1005467.3.964_16_21.peg or 1005467.3.964_16_21.peg. MetaNetX MNXR8691.
- H+ + Prephenate => CO2 + H2O + keto-phenylpyruvate in the cytosol. prephenate dehydratase (EC 4.2.1.51), encoded by 1005467.3.3252_10_13.peg. MetaNetX MNXR4404.
- NADP+ + Quinate <=> 3-Dehydroquinate + H+ + NADPH in the cytosol. L-quinate:NADP+ 3-oxidoreductase, encoded by WP_000383479.1.
- NAD+ + Quinate <=> 3-Dehydroquinate + H+ + NADH in the cytosol. Quinate:NAD+ 5-oxidoreductase, encoded by WP_000383479.1.
- H+ + Melilotate + NADH + O2 => 3-(2,3-Dihydroxyphenyl)propanoate + H2O + NAD+ in the cytosol. Melilotate 3-monooxygenase (EC 1.14.13.4), encoded by BC20_RS22785. MetaNetX MNXR7422.
- H+ + L-phenylalanine => CO2 + 2-phenylethanamine in the cytosol. L-Phenylalanine Carboxy-Lyase (EC 4.1.1.28, 4.1.1.53), encoded by BC20_RS02680 or WP_001005559.1. Rhea 19720; KEGG R00699; MetaNetX MNXR102650.
- H+ + NADH + O2 + Phenylpropanoate => cis-3-(3-carboxyethyl)-3,5-cyclohexadiene-1,2-diol + NAD+ in the cytosol. Phenylpropanoate Dioxygenase (EC 1.14.12.19), encoded by BC20_RS09595 or BC20_RS09590 or (BC20_RS09580 and BC20_RS0126680). MetaNetX MNXR4410.
- cis-3-(3-carboxyethyl)-3,5-cyclohexadiene-1,2-diol + NAD+ => 3-(2,3-Dihydroxyphenyl)propanoate + H+ + NADH in the cytosol. 2,3-dihydroxyphenylpropionate dehydrogenase (EC 1.3.1.87), encoded by BC20_RS09585. MetaNetX MNXR1582.
- L-phenylalanine <=> trans-Cinnamate + Ammonium in the cytosol. L-Phenylalanine ammonia-lyase, encoded by BC20_RS28830 or WP_001301840.1.
- trans-Cinnamate + H+ + NADH + O2 => cis-3-(3-carboxyethenyl)-3,5-cyclohexadiene-1,2-diol + NAD+ in the cytosol. Cinnamate dioxygenase (EC 1.14.12.19, 1.14.12.-), encoded by BC20_RS09595 or BC20_RS09590. MetaNetX MNXR1169.
- cis-3-(3-carboxyethenyl)-3,5-cyclohexadiene-1,2-diol + NAD+ => 2,3-dihydroxicinnamic acid + H+ + NADH in the cytosol. 2,3-dihydroxycinnamate dehydrogenase (EC 1.3.1.87), encoded by BC20_RS09585. MetaNetX MNXR1546.
- H2O + NAD+ + phenylacetaldehyde => 2 H+ + NADH + phenylacetate in the cytosol. Phenylacetaldehyde:NAD+ Oxidoreductase Phenylalanine Metabolism Styrene Degradation (EC 1.2.1.5), encoded by WP_001475875.1. MetaNetX MNXR652.
- ATP + CoA + phenylacetate => AMP + phenylacetyl-CoA(4-) + Diphosphate in the cytosol. Phenylacetate Coenzyme A Ligase (EC 6.2.1.30), no gene assigned. Rhea 20959; KEGG R02539; MetaNetX MNXR102315.
- H2O + O2 + phenylacetyl-CoA(4-) => cis-dihydrodiol derivative of phenylacetyl-CoA in the cytosol. predicted multicomponent oxygenase/reductase subunit for phenylacetic acid degradation (EC 1.14.13.149), no gene assigned.
- CoA + cis-dihydrodiol derivative of phenylacetyl-CoA + H2O => Acetyl-CoA + 3-hydroxyadipyl-CoA in the cytosol. Beta-ketoadipyl-CoA thiolase (EC 2.3.1.16), no gene assigned.

Genes: BC20_RS22785, 1005467.3.3252_10_13.peg, 1005467.3.3253_10_23.peg, 1005467.3.2974.peg, BC20_RS09595, BC20_RS09590, BC20_RS14350, BC20_RS20900, BC20_RS09320, BC20_RS09585, BC20_RS22780, BC20_RS05780, WP_000439863.1, BC20_RS14415, BC20_RS22775, WP_001013510.1, BC20_RS22760, WP_001303670.1, BC20_RS07115, 1005467.3.2604_20.peg, 1005467.3.4862_16.peg, 1005467.3.964_16_21.peg, WP_000160723.1, BC20_RS22770, BC20_RS02680, WP_001005559.1, BC20_RS09580, BC20_RS0126680, 1005467.3.944_6.peg, BC20_RS28830, WP_001301840.1, WP_000383479.1, BC20_RS06195, BC20_RS0126110, WP_000451254.1, 1005467.3.4046_1.peg, WP_001475875.1